One subsystem of 161.90 (emmamglass/PATHGENN), a genome-scale metabolic model of Treponema pallidum subsp. pallidum: 5 reactions and 3 genes.
The model file names no subsystems; reactions are grouped by the subsystem or pathway that their identifiers have in BiGG, VMH, KEGG or MetaCyc, so a group may be only a fragment of its pathway.
Gene identifiers with a prefix, such as ped:ING2D1G_0962, appear to be sequence matches in KEGG and can belong to other species.

reaction | equation | compartment | EC | gene rule | PMID
Gtp 8,9-Hydrolase | H2O + GTP → Formamidopyrimidine nucleoside triphosphate + H+ | cytosol | 3.5.4.16 | ped:ING2D1G_0962 or wsu:WS2117 | -
Formamidopyrimidine Nucleoside Triphosphate Amidohydrolase | H2O + Formamidopyrimidine nucleoside triphosphate ⇌ Formate + 2,5-Diaminopyrimidine nucleoside triphosphate + H+ | cytosol | 3.5.4.16 | ped:ING2D1G_0962 or wsu:WS2117 | -
2,5-Diaminopyrimidine Nucleoside Triphosphate Mutase | 2,5-Diaminopyrimidine nucleoside triphosphate ⇌ 2,5-Diamino-6-(5'-triphosphoryl-3',4'-trihydroxy-2'-oxopentyl)- amino-4-oxopyrimidine | cytosol | 3.5.4.16 | ped:ING2D1G_0962 or wsu:WS2117 | -
2-Amino-4-Hydroxy-6-(Erythro-1,2,3-Trihydroxypropyl) Dihydropteridine Triphosphate Hydrolase | 2,5-Diamino-6-(5'-triphosphoryl-3',4'-trihydroxy-2'-oxopentyl)- amino-4-oxopyrimidine → 7,8-Dihydroneopterin 3'-triphosphate + H2O | cytosol | 3.5.4.16 | ped:ING2D1G_0962 or wsu:WS2117 | -
7,8-dihydrofolate synthetase | Dihydropteroate + ATP + L-Glutamate → Dihydrofolate + ADP + Phosphate + H+ | cytosol | 6.3.2.12, 6.3.2.17 | tpa:TP_0340 | -

Subsystem: Folate biosynthesis